# Cardiolipin Biosynthesis CL(i-12:0/i-12:0/i-20:0/a-13:0) (SMP0051315, PW052223)

Organism: Homo sapiens
Category: Disease

## Summary
Cardiolipin (CL) is an important component of the inner mitochondrial membrane where it constitutes about 20% of the total lipid composition. It is essential for the optimal function of numerous enzymes that are involved in mitochondrial energy metabolism. (Wikipedia) Cardiolipin biosynthesis occurs mainly in the mitochondria, but there also exists an alternative synthesis route for CDP-diacylglycerol that takes place in the endoplasmic reticulum. This second route may supplement this pathway. All membrane-localized enzymes are coloured dark green in the image. First, dihydroxyacetone phosphate (or glycerone phosphate) from glycolysis is used by the cytosolic enzyme glycerol-3-phosphate dehydrogenase [NAD(+)] to synthesize sn-glycerol 3-phosphate. Second, the mitochondrial outer membrane enzyme glycerol-3-phosphate acyltransferase esterifies an acyl-group to the sn-1 position of sn-glycerol 3-phosphate to form 1-acyl-sn-glycerol 3-phosphate (lysophosphatidic acid or LPA). Third, the enzyme 1-acyl-sn-glycerol-3-phosphate acyltransferase converts LPA into phosphatidic acid (PA or 1,2-diacyl-sn-glycerol 3-phosphate) by esterifying an acyl-group to the sn-2 position of the glycerol backbone. PA is then transferred to the inner mitochondrial membrane to continue cardiolipin synthesis. Fourth, magnesium-dependent phosphatidate cytidylyltransferase catalyzes the conversion of PA into CDP-diacylglycerol. Fifth, CDP-diacylglycerol--glycerol-3-phosphate 3-phosphatidyltransferase synthesizes phosphatidylglycerophosphate (PGP). Sixth, phosphatidylglycerophosphatase and protein-tyrosine phosphatase dephosphorylates PGP to form phosphatidylglycerol (PG). Last, cardiolipin synthase catalyzes the synthesis of cardiolipin by transferring a phosphatidyl group from a second CDP-diacylglycerol to PG. It requires a divalent metal cation cofactor. Newly synthesized cardiolipins undergo remodeling, a process carried out by the enzyme tafazzin. A mutated tafazzin gene disrupts this post-synthetic remodeling and causes Barth syndrome (BTHS), an X-linked human disease (PMID: 16973164). BTHS patients seem to lack acyl specificity and consequently, many potential cardiolipin species can exist (PMID: 16226238).

## Proteins
Phosphatidate cytidylyltransferase 2 (CDS2, O95674); Cardiolipin synthase (CRLS1, Q9UJA2); CDP-diacylglycerol--glycerol-3-phosphate 3-phosphatidyltransferase, mitochondrial (PGS1, Q32NB8); Glycerol-3-phosphate acyltransferase 1, mitochondrial (GPAM, Q9HCL2); Glycerol-3-phosphate dehydrogenase [NAD(+)], cytoplasmic (GPD1, P21695); Phosphatidylglycerophosphatase and protein-tyrosine phosphatase 1 (PTPMT1, Q8WUK0); 1-acyl-sn-glycerol-3-phosphate acyltransferase epsilon (AGPAT5, Q9NUQ2)

## Metabolites
CDP-DG(i-12:0/i-12:0); CDP-DG(i-20:0/a-13:0); CL(i-12:0/i-12:0/i-20:0/a-13:0); Coenzyme A; Cytidine monophosphate; Cytidine triphosphate; Dihydroxyacetone phosphate; Glycerol 3-phosphate; Hydrogen Ion; Isododecanoyl-CoA; LPA(i-12:0/0:0); NAD; NADH; PA(i-12:0/i-12:0); PG(i-12:0/i-12:0); PGP(i-12:0/i-12:0); Phosphate; Pyrophosphate; Water

## Reactions
1. NADH + Dihydroxyacetone phosphate + Hydrogen Ion => NAD + Glycerol 3-phosphate; enzyme: Glycerol-3-phosphate dehydrogenase [NAD(+)], cytoplasmic (GPD1)
2. Isododecanoyl-CoA + Glycerol 3-phosphate => Coenzyme A + LPA(i-12:0/0:0); enzyme: Glycerol-3-phosphate acyltransferase 1, mitochondrial (GPAM)
3. LPA(i-12:0/0:0) + Isododecanoyl-CoA => Coenzyme A + PA(i-12:0/i-12:0); enzyme: 1-acyl-sn-glycerol-3-phosphate acyltransferase epsilon (AGPAT5)
4. PA(i-12:0/i-12:0) + Cytidine triphosphate => Pyrophosphate + CDP-DG(i-12:0/i-12:0); enzyme: Phosphatidate cytidylyltransferase 2 (CDS2); EC 2.7.7.41
5. CDP-DG(i-12:0/i-12:0) + Glycerol 3-phosphate => Cytidine monophosphate + PGP(i-12:0/i-12:0); enzyme: CDP-diacylglycerol--glycerol-3-phosphate 3-phosphatidyltransferase, mitochondrial (PGS1); EC 2.7.8.5
6. Water + PGP(i-12:0/i-12:0) => PG(i-12:0/i-12:0) + Phosphate; enzyme: Phosphatidylglycerophosphatase and protein-tyrosine phosphatase 1 (PTPMT1)
7. PG(i-12:0/i-12:0) + CDP-DG(i-20:0/a-13:0) => Cytidine monophosphate + CL(i-12:0/i-12:0/i-20:0/a-13:0); enzyme: Cardiolipin synthase (CRLS1)

## Linked pathways
Glycolysis via Dihydroxyacetone phosphate

## References
PMID 16678169, PMID 21173190, PMID 22409430, PMID 18238778, PMID 16460752, PMID 24549054, PMID 7772607, PMID 14702039, PMID 17974005